blankName (bsc-life/mteapy): Transport reactions (part 4 of 20)
Organism: Homo sapiens
4179 reactions and 583 genes.

473. taurohyocholic acid ABC bile acid transporter (MAR12294)
   ATP [cytosol] + H2O [cytosol] + Taurohyocholic acid; N-(3alpha,6alpha,7alpha-Trihydroxy-5beta-cholan-24-oyl)taurine [cytosol] => ADP [cytosol] + H+ [cytosol] + Pi [cytosol] + Taurohyocholic acid; N-(3alpha,6alpha,7alpha-Trihydroxy-5beta-cholan-24-oyl)taurine [extracellular]
   Genes: ABCC2 or ABCB11 or ABCC3
   Evidence: PMID 25210150, 26579438

474. taurohyocholic acid transport via sodium cotransport (MAR12296)
   2 Na+ [extracellular] + Taurohyocholic acid; N-(3alpha,6alpha,7alpha-Trihydroxy-5beta-cholan-24-oyl)taurine [extracellular] => 2 Na+ [cytosol] + Taurohyocholic acid; N-(3alpha,6alpha,7alpha-Trihydroxy-5beta-cholan-24-oyl)taurine [cytosol]
   Genes: SLC10A1 or SLC10A2
   Evidence: PMID 25210150, 26579438

475. Taurodeoxycholic acid 3-sulfate ABC bile acid transporter (MAR12291)
   ATP [cytosol] + H2O [cytosol] + Taurodeoxycholic acid 3-sulfate [cytosol] => ADP [cytosol] + H+ [cytosol] + Pi [cytosol] + Taurodeoxycholic acid 3-sulfate [extracellular]
   Genes: ABCC2 or ABCC3 or ABCG2 or ABCC4
   Evidence: PMID 19131563, 25210150

476. Taurochenodeoxycholic acid 3-sulfate ABC bile acid transporter (MAR12287)
   ATP [cytosol] + H2O [cytosol] + Taurochenodeoxycholic acid 3-sulfate [cytosol] => ADP [cytosol] + H+ [cytosol] + Pi [cytosol] + Taurochenodeoxycholic acid 3-sulfate [extracellular]
   Genes: ABCC2 or ABCC3 or ABCG2 or ABCC4
   Evidence: PMID 19131563, 25210150

477. Taurocholic acid 3-sulfate ABC bile acid transporter (MAR12284)
   ATP [cytosol] + H2O [cytosol] + Taurocholic acid 3-sulfate [cytosol] => ADP [cytosol] + H+ [cytosol] + Pi [cytosol] + Taurocholic acid 3-sulfate [extracellular]
   Genes: ABCC2 or ABCC3 or ABCG2 or ABCC4
   Evidence: PMID 19131563, 25210150

478. Lithocholic acid 3-sulfate ABC bile acid transporter (MAR12280)
   ATP [cytosol] + H2O [cytosol] + Lithocholic acid 3-sulfate [cytosol] => ADP [cytosol] + H+ [cytosol] + Pi [cytosol] + Lithocholic acid 3-sulfate [extracellular]
   Genes: ABCC2 or ABCC3 or ABCG2 or ABCC4
   Evidence: PMID 19131563, 25210150

479. Isocholic acid ABC bile acid transporter (MAR12269)
   ATP [cytosol] + H2O [cytosol] + Isochenodeoxycholic acid; 3beta,7alpha,12alpha-Trihydroxy-5beta-cholanic acid [cytosol] => ADP [cytosol] + H+ [cytosol] + Pi [cytosol] + Isochenodeoxycholic acid; 3beta,7alpha,12alpha-Trihydroxy-5beta-cholanic acid [extracellular]
   Genes: ABCC2 or ABCB11 or ABCC3 or ABCC4
   Evidence: PMID 25210150, 26579438, 23506869

480. Isocholic acid transport via sodium cotransport (MAR12271)
   2 Na+ [extracellular] + Isochenodeoxycholic acid; 3beta,7alpha,12alpha-Trihydroxy-5beta-cholanic acid [extracellular] => 2 Na+ [cytosol] + Isochenodeoxycholic acid; 3beta,7alpha,12alpha-Trihydroxy-5beta-cholanic acid [cytosol]
   Genes: SLC10A1 or SLC10A2
   Evidence: PMID 25210150, 26579438

481. Isochenodeoxycholic acid ABC bile acid transporter (MAR12266)
   ATP [cytosol] + H2O [cytosol] + Isochenodeoxycholic acid; 3beta,7alpha-Dihydroxy-5beta-cholanic acid [cytosol] => ADP [cytosol] + H+ [cytosol] + Pi [cytosol] + Isochenodeoxycholic acid; 3beta,7alpha-Dihydroxy-5beta-cholanic acid [extracellular]
   Genes: ABCC2 or ABCB11 or ABCC3 or ABCC4
   Evidence: PMID 25210150, 26579438, 23506869

482. Isochenodeoxycholic acid transport via sodium cotransport (MAR12268)
   2 Na+ [extracellular] + Isochenodeoxycholic acid; 3beta,7alpha-Dihydroxy-5beta-cholanic acid [extracellular] => 2 Na+ [cytosol] + Isochenodeoxycholic acid; 3beta,7alpha-Dihydroxy-5beta-cholanic acid [cytosol]
   Genes: SLC10A1 or SLC10A2
   Evidence: PMID 25210150, 26579438

483. hyocholic acid ABC bile acid transporter (MAR12262)
   ATP [cytosol] + H2O [cytosol] + Hyocholic acid; gamma-Muricholate [cytosol] => ADP [cytosol] + H+ [cytosol] + Pi [cytosol] + Hyocholic acid; gamma-Muricholate [extracellular]
   Genes: ABCC2 or ABCB11 or ABCC3
   Evidence: PMID 25210150, 26579438

484. hyocholic acid transport via sodium cotransport (MAR12264)
   2 Na+ [extracellular] + Hyocholic acid; gamma-Muricholate [extracellular] => 2 Na+ [cytosol] + Hyocholic acid; gamma-Muricholate [cytosol]
   Genes: SLC10A1 or SLC10A2
   Evidence: PMID 25210150, 26579438

485. Bile salt transport (hyocholic acid) (MAR12265)
   Hyocholic acid; gamma-Muricholate [cytosol] <=> Hyocholic acid; gamma-Muricholate [endoplasmic reticulum]
   Evidence: PMID 15975683

486. Glycoursodeoxycholic acid 3-sulfate ABC bile acid transporter (MAR12243)
   ATP [cytosol] + H2O [cytosol] + Glycoursodeoxycholic acid 3-sulfate [cytosol] => ADP [cytosol] + H+ [cytosol] + Pi [cytosol] + Glycoursodeoxycholic acid 3-sulfate [extracellular]
   Genes: ABCC2 or ABCC3 or ABCG2 or ABCC4
   Evidence: PMID 19131563, 25210150

487. Glycodeoxycholic acid 3-sulfate ABC bile acid transporter (MAR12240)
   ATP [cytosol] + H2O [cytosol] + Glycodeoxycholic acid 3-sulfate [cytosol] => ADP [cytosol] + H+ [cytosol] + Pi [cytosol] + Glycodeoxycholic acid 3-sulfate [extracellular]
   Genes: ABCC2 or ABCC3 or ABCG2 or ABCC4
   Evidence: PMID 19131563, 25210150

488. Glycochenodeoxycholic acid 3-sulfate ABC bile acid transporter (MAR12237)
   ATP [cytosol] + H2O [cytosol] + Glycochenodeoxycholic acid 3-sulfate [cytosol] => ADP [cytosol] + H+ [cytosol] + Pi [cytosol] + Glycochenodeoxycholic acid 3-sulfate [extracellular]
   Genes: ABCC2 or ABCC3 or ABCG2 or ABCC4
   Evidence: PMID 19131563, 25210150

489. Glycocholic acid 3-sulfate ABC bile acid transporter (MAR12234)
   ATP [cytosol] + H2O [cytosol] + Glycocholic acid 3-sulfate [cytosol] => ADP [cytosol] + H+ [cytosol] + Pi [cytosol] + Glycocholic acid 3-sulfate [extracellular]
   Genes: ABCC2 or ABCC3 or ABCG2 or ABCC4
   Evidence: PMID 19131563, 25210150

490. Deoxycholic acid 3-sulfate ABC bile acid transporter (MAR12195)
   ATP [cytosol] + H2O [cytosol] + Deoxycholic acid 3-sulfate [cytosol] => ADP [cytosol] + H+ [cytosol] + Pi [cytosol] + Deoxycholic acid 3-sulfate [extracellular]
   Genes: ABCC2 or ABCC3 or ABCG2 or ABCC4
   Evidence: PMID 19131563, 25210150

491. Coprostanol ABC bile acid transporter (MAR12184)
   ATP [cytosol] + H2O [cytosol] + Coprostanol [cytosol] => ADP [cytosol] + H+ [cytosol] + Pi [cytosol] + Coprostanol [extracellular]
   Genes: ABCC2 or ABCB11 or ABCC3 or ABCC4
   Evidence: PMID 25210150, 26579438, 23506869

492. Coprostanol transport via sodium cotransport (MAR12186)
   2 Na+ [extracellular] + Coprostanol [extracellular] => 2 Na+ [cytosol] + Coprostanol [cytosol]
   Genes: SLC10A1 or SLC10A2
   Evidence: PMID 25210150, 26579438

493. Transport of Bile Acid, Sulfochenodeoxycholate, Active Transport (MAR10454)
   ATP [cytosol] + H2O [cytosol] + sulfochenodeoxycholate [cytosol] => ADP [cytosol] + H+ [cytosol] + Pi [cytosol] + sulfochenodeoxycholate [extracellular]
   Genes: ABCC2 or ABCC3 or ABCG2 or ABCC4
   Evidence: PMID 19498215

494. MAR05439
   2 Na+ [extracellular] + sulfochenodeoxycholate [extracellular] => 2 Na+ [cytosol] + sulfochenodeoxycholate [cytosol]
   Genes: SLC10A1 or SLC10A2
   Evidence: PMID 11076396, 11819755, 17404808, 6384004

495. Cholic acid 3-sulfate ABC bile acid transporter (MAR12171)
   ATP [cytosol] + H2O [cytosol] + Cholic acid 3-sulfate [cytosol] => ADP [cytosol] + H+ [cytosol] + Pi [cytosol] + Cholic acid 3-sulfate [extracellular]
   Genes: ABCC2 or ABCC3 or ABCG2 or ABCC4
   Evidence: PMID 19131563, 25210150

496. 7-Dehydrocholic acid ABC bile acid transporter (MAR12164)
   ATP [cytosol] + H2O [cytosol] + 7-Dehydrocholic acid; 7-Oxodeoxycholic acid; 7oxo-3alpha,12alpha-Dihydroxy-5beta-cholan-24-oic acid [cytosol] => ADP [cytosol] + H+ [cytosol] + Pi [cytosol] + 7-Dehydrocholic acid; 7-Oxodeoxycholic acid; 7oxo-3alpha,12alpha-Dihydroxy-5beta-cholan-24-oic acid [extracellular]
   Genes: ABCC2 or ABCB11 or ABCC3 or ABCC4
   Evidence: PMID 25210150, 26579438, 23506869

497. 7-Dehydrocholic acid transport via sodium cotransport (MAR12166)
   2 Na+ [extracellular] + 7-Dehydrocholic acid; 7-Oxodeoxycholic acid; 7oxo-3alpha,12alpha-Dihydroxy-5beta-cholan-24-oic acid [extracellular] => 2 Na+ [cytosol] + 7-Dehydrocholic acid; 7-Oxodeoxycholic acid; 7oxo-3alpha,12alpha-Dihydroxy-5beta-cholan-24-oic acid [cytosol]
   Genes: SLC10A1 or SLC10A2
   Evidence: PMID 25210150, 26579438

498. 7-Dehydrochenodeoxycholic acid ABC bile acid transporter (MAR12161)
   ATP [cytosol] + H2O [cytosol] + 7-Dehydrochenodeoxycholic acid; 7oxo-3alpha-hydroxy-5beta-cholan-24-oic acid [cytosol] => ADP [cytosol] + H+ [cytosol] + Pi [cytosol] + 7-Dehydrochenodeoxycholic acid; 7oxo-3alpha-hydroxy-5beta-cholan-24-oic acid [extracellular]
   Genes: ABCC2 or ABCB11 or ABCC3 or ABCC4
   Evidence: PMID 25210150, 26579438, 23506869

499. 7-Dehydrochenodeoxycholic acid transport via sodium cotransport (MAR12163)
   2 Na+ [extracellular] + 7-Dehydrochenodeoxycholic acid; 7oxo-3alpha-hydroxy-5beta-cholan-24-oic acid [extracellular] => 2 Na+ [cytosol] + 7-Dehydrochenodeoxycholic acid; 7oxo-3alpha-hydroxy-5beta-cholan-24-oic acid [cytosol]
   Genes: SLC10A1 or SLC10A2
   Evidence: PMID 25210150, 26579438

500. 3-dehydro-lithocholic acid ABC bile acid transporter (MAR12157)
   ATP [cytosol] + H2O [cytosol] + 3-dehydro-Lithocholate [cytosol] => ADP [cytosol] + H+ [cytosol] + Pi [cytosol] + 3-dehydro-Lithocholate [extracellular]
   Genes: ABCC2 or ABCB11 or ABCC3
   Evidence: PMID 25210150, 26579438

501. 3-dehydro-lithocholic acid transport via sodium cotransport (MAR12160)
   2 Na+ [extracellular] + 3-dehydro-Lithocholate [extracellular] => 2 Na+ [cytosol] + 3-dehydro-Lithocholate [cytosol]
   Genes: SLC10A1 or SLC10A2
   Evidence: PMID 25210150, 26579438

502. 3-dehydro-deoxycholic acid ABC bile acid transporter (MAR12153)
   ATP [cytosol] + H2O [cytosol] + 3-dehydro-Deoxycholate [cytosol] => ADP [cytosol] + H+ [cytosol] + Pi [cytosol] + 3-dehydro-Deoxycholate [extracellular]
   Genes: ABCC2 or ABCB11 or ABCC3
   Evidence: PMID 25210150, 26579438

503. 3-dehydro-deoxycholic acid transport via sodium cotransport (MAR12156)
   2 Na+ [extracellular] + 3-dehydro-Deoxycholate [extracellular] => 2 Na+ [cytosol] + 3-dehydro-Deoxycholate [cytosol]
   Genes: SLC10A1 or SLC10A2
   Evidence: PMID 25210150, 26579438

504. 3-Dehydrocholic acid  ABC bile acid transporter (MAR12150)
   ATP [cytosol] + H2O [cytosol] + 3-Dehydrocholic acid; 3oxo-7alpha,12alpha-Dihydroxy-5beta-cholan-24-oic acid [cytosol] => ADP [cytosol] + H+ [cytosol] + Pi [cytosol] + 3-Dehydrocholic acid; 3oxo-7alpha,12alpha-Dihydroxy-5beta-cholan-24-oic acid [extracellular]
   Genes: ABCC2 or ABCB11 or ABCC3 or ABCC4
   Evidence: PMID 25210150, 26579438, 23506869

505. 3-Dehydrocholic acid  transport via sodium cotransport (MAR12152)
   2 Na+ [extracellular] + 3-Dehydrocholic acid; 3oxo-7alpha,12alpha-Dihydroxy-5beta-cholan-24-oic acid [extracellular] => 2 Na+ [cytosol] + 3-Dehydrocholic acid; 3oxo-7alpha,12alpha-Dihydroxy-5beta-cholan-24-oic acid [cytosol]
   Genes: SLC10A1 or SLC10A2
   Evidence: PMID 25210150, 26579438

506. 3-Dehydrochenodeoxycholic acid ABC bile acid transporter (MAR12147)
   ATP [cytosol] + H2O [cytosol] + 3-Dehydrochenodeoxychollyc acid; 7oxo-3alpha-hydroxy-5beta-cholan-24-oic acid [cytosol] => ADP [cytosol] + H+ [cytosol] + Pi [cytosol] + 3-Dehydrochenodeoxychollyc acid; 7oxo-3alpha-hydroxy-5beta-cholan-24-oic acid [extracellular]
   Genes: ABCC2 or ABCB11 or ABCC3 or ABCC4
   Evidence: PMID 25210150, 26579438, 23506869

507. 3-Dehydrochenodeoxycholic acid transport via sodium cotransport (MAR12149)
   2 Na+ [extracellular] + 3-Dehydrochenodeoxychollyc acid; 7oxo-3alpha-hydroxy-5beta-cholan-24-oic acid [extracellular] => 2 Na+ [cytosol] + 3-Dehydrochenodeoxychollyc acid; 7oxo-3alpha-hydroxy-5beta-cholan-24-oic acid [cytosol]
   Genes: SLC10A1 or SLC10A2
   Evidence: PMID 25210150, 26579438

508. MAR06056
   triiodothyronine [cytosol] <=> triiodothyronine [extracellular]
   Genes: SLC16A2
   Evidence: PMID 12883891, 12856180, 11023036, 1554704, 18021224, 4553030, 793184, 8725559, 8781017, 12739169

509. MAR06797
   triiodothyronine [cytosol] <=> triiodothyronine [endoplasmic reticulum]

510. MAR06101
   HCO3- [cytosol] + prostaglandin E2 [extracellular] => HCO3- [extracellular] + prostaglandin E2 [cytosol]
   Genes: SLCO1A2 or SLCO4A1 or SLCO2A1 or SLCO3A1

511. MAR08935
   ATP [cytosol] + H2O [cytosol] + prostaglandin E2 [cytosol] => ADP [cytosol] + H+ [cytosol] + Pi [cytosol] + prostaglandin E2 [extracellular]
   Genes: ABCC4

512. MAR06246
   prostaglandin E2 [extracellular] => prostaglandin E2 [cytosol]
   Genes: SLC22A2 or SLC22A3 or SLCO2A1 or SLC22A1 or SLCO3A1
   Evidence: PMID 12883891, 12856180, 11023036, 1554704, 18021224, 4553030, 793184, 8725559, 8781017, 12739169

513. Transport of Prostaglandin E2, Endoplasmatic Reticulum (MAR11366), EC 6.2.1.2
   prostaglandin E2 [endoplasmic reticulum] <=> prostaglandin E2 [cytosol]

514. Transport of Prostaglandin E2, Mitochondrial (MAR11367)
   prostaglandin E2 [mitochondria] <=> prostaglandin E2 [cytosol]

515. MAR06525
   chloride [extracellular] + HCO3- [cytosol] => chloride [cytosol] + HCO3- [extracellular]
   Genes: SLC4A1 or SLC26A4 or SLC26A3 or SLC4A9 or SLC4A3 or SLC4A2

516. MAR06532
   2 chloride [extracellular] + HCO3- [cytosol] => 2 chloride [cytosol] + HCO3- [extracellular]
   Genes: SLC4A8 or SLC4A10 or SLC26A6

517. MAR06534
   chloride [extracellular] + 2 HCO3- [cytosol] => chloride [cytosol] + 2 HCO3- [extracellular]
   Genes: SLC26A8 or SLC26A7 or SLC26A2 or SLC26A9

518. MAR07651
   estradiol-17beta 3-glucuronide [extracellular] + HCO3- [cytosol] => estradiol-17beta 3-glucuronide [cytosol] + HCO3- [extracellular]
   Genes: SLCO1A2 or SLCO4A1 or SLCO1B3 or SLCO1B1 or SLCO1C1

519. MAR07650
   ATP [cytosol] + estradiol-17beta 3-glucuronide [cytosol] + H2O [cytosol] => ADP [cytosol] + estradiol-17beta 3-glucuronide [extracellular] + H+ [cytosol] + Pi [cytosol]
   Genes: ABCC4

520. 17Beta-Estradiol 3-Glucosiduronic Acid Transport by ABCa8 (MAR09879)
   ATP [cytosol] + estradiol-17beta 3-glucuronide [extracellular] + H2O [cytosol] => ADP [cytosol] + estradiol-17beta 3-glucuronide [cytosol] + H+ [cytosol] + Pi [cytosol]
   Genes: ABCA8

521. MAR07649
   estradiol-17beta 3-glucuronide [cytosol] <=> estradiol-17beta 3-glucuronide [endoplasmic reticulum]
   Genes: SLCO1A2 or SLCO4A1 or SLCO1B3 or SLCO1B1 or SLCO1C1

522. MAR07902
   2 HCO3- [cytosol] + oxalate [extracellular] => 2 HCO3- [extracellular] + oxalate [cytosol]
   Genes: SLC26A3 or SLC26A1 or SLC26A2

523. MAR06531
   2 chloride [extracellular] + oxalate [cytosol] => 2 chloride [cytosol] + oxalate [extracellular]
   Genes: SLC26A6

524. MAR08736
   oxalate [cytosol] + 2 sulfate [extracellular] => oxalate [extracellular] + 2 sulfate [cytosol]
   Genes: SLC26A6

525. MAR06530
   chloride [extracellular] + 2 sulfate [cytosol] => chloride [cytosol] + 2 sulfate [extracellular]
   Genes: SLC26A6

526. MAR07699
   2 Na+ [extracellular] + sulfate [extracellular] => 2 Na+ [cytosol] + sulfate [cytosol]
   Genes: SLC13A1 or SLC13A4

527. MAR04863
   succinate [cytosol] + sulfate [mitochondria] <=> succinate [mitochondria] + sulfate [cytosol]
   Genes: SLC25A10
   Evidence: PMID 14598172, 10585886, 4424886, 4441366, 5099217, 8329439

528. MAR04864
   succinate [cytosol] + sulfite [mitochondria] <=> succinate [mitochondria] + sulfite [cytosol]
   Genes: SLC25A10
   Evidence: PMID 14598172, 10585886, 4424886, 4441366, 5099217, 8329439

529. MAR03951
   Na+ [cytosol] + sulfite [cytosol] <=> Na+ [extracellular] + sulfite [extracellular]

530. Transport of Methylmalonate, Antiport with Sulphite (MAR10363)
   methylmalonate [cytosol] + sulfite [extracellular] <=> sulfite [cytosol] + methylmalonate [extracellular]
   Evidence: PMID 18213522

531. Transport of Methylmalonate, Antiport with Sulphate (MAR10364)
   methylmalonate [cytosol] + sulfate [extracellular] <=> sulfate [cytosol] + methylmalonate [extracellular]
   Evidence: PMID 18213522

532. Transport of Methylmalonate, Antiport with Thio-Sulphate (MAR10365)
   methylmalonate [cytosol] + thiosulfate [extracellular] <=> thiosulfate [cytosol] + methylmalonate [extracellular]
   Evidence: PMID 18213522

533. Transport of Methylmalonate, Antiport with Phsophate (MAR10366)
   methylmalonate [cytosol] + Pi [extracellular] <=> Pi [cytosol] + methylmalonate [extracellular]
   Evidence: PMID 18213522

534. MAR06522
   malate [cytosol] + thiosulfate [mitochondria] <=> malate [mitochondria] + thiosulfate [cytosol]
   Genes: SLC25A10

535. MAR04867
   malate [cytosol] + sulfate [mitochondria] <=> malate [mitochondria] + sulfate [cytosol]
   Genes: SLC25A10
   Evidence: PMID 14598172, 10585886, 4424886, 4441366, 5099217, 8329439

536. MAR04868
   malate [cytosol] + sulfite [mitochondria] <=> malate [mitochondria] + sulfite [cytosol]
   Genes: SLC25A10
   Evidence: PMID 14598172, 10585886, 4424886, 4441366, 5099217, 8329439

537. sulfite:ferricytochrome-c oxidoreductase (MAR04184), EC 1.8.2.1
   2 ferricytochrome C [mitochondria] + H2O [cytosol] + sulfite [cytosol] => 2 ferrocytochrome C [mitochondria] + 2 H+ [cytosol] + sulfate [cytosol]
   Genes: SUOX
   Evidence: PMID 17459792

538. MAR04871
   malonate [cytosol] + sulfate [mitochondria] <=> malonate [mitochondria] + sulfate [cytosol]
   Genes: SLC25A10
   Evidence: PMID 14598172, 10585886, 4424886, 4441366, 5099217, 8329439

539. MAR04872
   malonate [cytosol] + sulfite [mitochondria] <=> malonate [mitochondria] + sulfite [cytosol]
   Genes: SLC25A10
   Evidence: PMID 14598172, 10585886, 4424886, 4441366, 5099217, 8329439

540. MAR07770
   sulfate [cytosol] <=> sulfate [lysosome]

541. MAR09626
   sulfate [endoplasmic reticulum] <=> sulfate [cytosol]

542. Active Transport (MAR02304), EC 4.1.3.6
   ATP [cytosol] + H2O [cytosol] + sulfate [cytosol] => ADP [cytosol] + H+ [cytosol] + Pi [cytosol] + sulfate [extracellular]
   Evidence: PMID 15297262

543. MAR07700
   3 Na+ [extracellular] + sulfate [extracellular] => 3 Na+ [cytosol] + sulfate [cytosol]
   Genes: SLC13A1

544. Transport of 5-Hydroxyindoleacetate (MAR09059)
   sulfate [cytosol] + 5-hydroxyindoleacetate [extracellular] <=> 5-hydroxyindoleacetate [cytosol] + sulfate [extracellular]
   Genes: SLC4A1

545. MAR09590
   2 H+ [extracellular] + sulfate [extracellular] => 2 H+ [cytosol] + sulfate [cytosol]
   Genes: SLC26A1 or SLC26A2

546. Transport of Quinolinic Acid (MAR09819)
   sulfate [cytosol] + quinolinate [extracellular] <=> quinolinate [cytosol] + sulfate [extracellular]
   Genes: SLC22A6

547. MAR06331
   oxalate [cytosol] + Pi [mitochondria] => oxalate [mitochondria] + Pi [cytosol]
   Genes: SLC25A10
   Evidence: PMID 14598172, 10585886, 4424886, 4441366, 5099217, 8329439

548. MAR08076
   2 HCO3- [cytosol] + Na+ [cytosol] => 2 HCO3- [extracellular] + Na+ [extracellular]
   Genes: SLC4A7 or SLC4A4 or SLC4A9 or SLC4A5

549. MAR08077
   3 HCO3- [cytosol] + Na+ [cytosol] => 3 HCO3- [extracellular] + Na+ [extracellular]
   Genes: SLC4A7 or SLC4A4 or SLC4A9 or SLC4A5

550. MAR08551
   HCO3- [cytosol] + leukotriene C4 [extracellular] => HCO3- [extracellular] + leukotriene C4 [cytosol]
   Genes: SLCO1B3 or SLCO1B1

551. MAR01082
   leukotriene C4 [cytosol] => leukotriene C4 [extracellular]
   Genes: ABCC1
   Evidence: PMID 2753893, 10064732

552. Leukotriene Transport by ABCa8 (MAR09893)
   ATP [cytosol] + H2O [cytosol] + leukotriene C4 [extracellular] => ADP [cytosol] + H+ [cytosol] + leukotriene C4 [cytosol] + Pi [cytosol]
   Genes: ABCA8

553. MAR08635
   bilirubin [extracellular] + HCO3- [cytosol] => bilirubin [cytosol] + HCO3- [extracellular]
   Genes: SLCO1B1

554. MAR08879
   glycocholate [extracellular] + HCO3- [cytosol] => glycocholate [cytosol] + HCO3- [extracellular]
   Genes: SLCO1A2 or SLCO1B3 or SLCO1B1

555. MAR01852
   glycocholate [cytosol] + lepidimoide [cytosol] <=> glycocholate [extracellular] + lepidimoide [extracellular]
   Genes: SLC10A1
   Evidence: PMID 15975683

556. Bile Acid Intracellular Transport (MAR01354), EC 2.4.1.88
   glycocholate [extracellular] <=> glycocholate [cytosol]

557. Bile Acid Intracellular Transport (MAR01368)
   glycocholate [peroxisome] <=> glycocholate [cytosol]

558. MAR01859
   glycochenodeoxycholate [cytosol] + lepidimoide [cytosol] <=> glycochenodeoxycholate [extracellular] + lepidimoide [extracellular]

559. Bile Acid Intracellular Transport (MAR00219), EC 1.14.19.1
   glycochenodeoxycholate [extracellular] <=> glycochenodeoxycholate [cytosol]

560. Bile Acid Intracellular Transport (MAR00220), EC 1.14.19.1
   glycochenodeoxycholate [peroxisome] <=> glycochenodeoxycholate [cytosol]

561. MAR08932
   HCO3- [cytosol] + prostaglandin D2 [extracellular] => HCO3- [extracellular] + prostaglandin D2 [cytosol]
   Genes: SLCO2A1

562. MAR01331
   prostaglandin D2 [cytosol] <=> prostaglandin D2 [endoplasmic reticulum]

563. MAR08933
   HCO3- [cytosol] + prostaglandin E1 [extracellular] => HCO3- [extracellular] + prostaglandin E1 [cytosol]
   Genes: SLCO2A1

564. MAR08934
   ATP [cytosol] + H2O [cytosol] + prostaglandin E1 [cytosol] => ADP [cytosol] + H+ [cytosol] + Pi [cytosol] + prostaglandin E1 [extracellular]
   Genes: ABCC4

565. MAR06268
   prostaglandin E1 [extracellular] => prostaglandin E1 [cytosol]
   Genes: SLCO2A1 or SLCO3A1
   Evidence: PMID 12883891, 12856180, 11023036, 1554704, 18021224, 4553030, 793184, 8725559, 8781017, 12739169

566. MAR08936
   HCO3- [cytosol] + prostaglandin H2 [extracellular] => HCO3- [extracellular] + prostaglandin H2 [cytosol]
   Genes: SLCO2A1

567. MAR06273
   prostaglandin H2 [cytosol] <=> prostaglandin H2 [extracellular]
   Genes: SLC22A10
   Evidence: PMID 12883891, 12856180, 11023036, 1554704, 18021224, 4553030, 793184, 8725559, 8781017, 12739169

568. MAR01311
   prostaglandin H2 [cytosol] <=> prostaglandin H2 [endoplasmic reticulum]

569. MAR08937
   HCO3- [cytosol] + prostaglandin I2 [extracellular] => HCO3- [extracellular] + prostaglandin I2 [cytosol]

570. MAR06274
   prostaglandin I2 [cytosol] <=> prostaglandin I2 [extracellular]
   Genes: SLC22A10
   Evidence: PMID 12883891, 12856180, 11023036, 1554704, 18021224, 4553030, 793184, 8725559, 8781017, 12739169

571. MAR01309
   prostaglandin I2 [cytosol] <=> prostaglandin I2 [endoplasmic reticulum]

572. Formation of Prostaglandin I2 (MAR10395)
   prostaglandin I2 <=> 15-Keto-Prostaglandin F2A  (cytosol)
   Evidence: PMID 21962087

573. Transport of 15-Keto-Prostaglandin F2A, Lactate Antiport (MAR09964), EC 3.1.1.4
   L-lactate [extracellular] + 15-Keto-Prostaglandin F2A [cytosol] <=> L-lactate [cytosol] + 15-Keto-Prostaglandin F2A [extracellular]
   Evidence: PMID 11997326

574. MAR05998
   H+ [extracellular] + L-lactate [extracellular] <=> H+ [cytosol] + L-lactate [cytosol]
   Genes: SLC16A8 or SLC16A6 or SLC16A7 or SLC16A3 or SLC16A1 or SLC16A4 or SLC16A5
   Evidence: PMID 12739169, 18305372, 11101640, 23935841, 31719150

575. MAR06018
   L-lactate [cytosol] + pyruvate [extracellular] <=> L-lactate [extracellular] + pyruvate [cytosol]
   Genes: SLC16A8 or SLC16A6 or SLC16A7 or SLC16A3 or SLC16A1 or SLC16A4 or SLC16A5
   Evidence: PMID 12739169

576. MAR06033
   acetate [extracellular] + L-lactate [cytosol] <=> acetate [cytosol] + L-lactate [extracellular]
   Genes: SLC16A8 or SLC16A6 or SLC16A7 or SLC16A3 or SLC16A1 or SLC16A4 or SLC16A5
   Evidence: PMID 12739169

577. MAR06015
   acetate [cytosol] + pyruvate [extracellular] <=> acetate [extracellular] + pyruvate [cytosol]
   Genes: SLC16A8 or SLC16A6 or SLC16A7 or SLC16A3 or SLC16A1 or SLC16A4 or SLC16A5
   Evidence: PMID 12739169

578. MAR04935
   acetate [extracellular] + H+ [extracellular] => acetate [cytosol] + H+ [cytosol]
   Genes: SLC16A8 or SLC16A6 or SLC16A7 or SLC16A3 or SLC16A1 or SLC16A4 or SLC16A5
   Evidence: PMID 12107270, 12739169, 12829793, 17173541, 17245649, 18305372, 18375207, 8476015, 8557697, 9651205, 9786900

579. MAR06031
   acetate [cytosol] + formate [extracellular] <=> acetate [extracellular] + formate [cytosol]
   Genes: SLC16A8 or SLC16A6 or SLC16A7 or SLC16A3 or SLC16A1 or SLC16A4 or SLC16A5
   Evidence: PMID 12739169

580. MAR06032
   acetate [cytosol] + propanoate [extracellular] <=> acetate [extracellular] + propanoate [cytosol]
   Genes: SLC16A8 or SLC16A6 or SLC16A7 or SLC16A3 or SLC16A1 or SLC16A4 or SLC16A5
   Evidence: PMID 12739169

581. MAR06034
   acetate [cytosol] + butyrate [extracellular] <=> acetate [extracellular] + butyrate [cytosol]
   Genes: SLC16A8 or SLC16A6 or SLC16A7 or SLC16A3 or SLC16A1 or SLC16A4 or SLC16A5
   Evidence: PMID 12739169

582. MAR06035
   acetate [cytosol] + retinoate [extracellular] <=> acetate [extracellular] + retinoate [cytosol]
   Genes: SLC16A8 or SLC16A6 or SLC16A7 or SLC16A3 or SLC16A1 or SLC16A4 or SLC16A5
   Evidence: PMID 12739169

583. MAR06020
   pyruvate [cytosol] + retinoate [extracellular] <=> pyruvate [extracellular] + retinoate [cytosol]
   Genes: SLC16A8 or SLC16A6 or SLC16A7 or SLC16A3 or SLC16A1 or SLC16A4 or SLC16A5
   Evidence: PMID 12739169

584. MAR04928
   H+ [extracellular] + pyruvate [extracellular] => H+ [cytosol] + pyruvate [cytosol]
   Genes: SLC16A8 or SLC16A6 or SLC16A7 or SLC16A3 or SLC16A1 or SLC16A4 or SLC16A5
   Evidence: PMID 12739169, 18305372

585. MAR06016
   formate [cytosol] + pyruvate [extracellular] <=> formate [extracellular] + pyruvate [cytosol]
   Genes: SLC16A8 or SLC16A6 or SLC16A7 or SLC16A3 or SLC16A1 or SLC16A4 or SLC16A5
   Evidence: PMID 12739169

586. MAR06037
   formate [cytosol] + propanoate [extracellular] <=> formate [extracellular] + propanoate [cytosol]
   Genes: SLC16A8 or SLC16A6 or SLC16A7 or SLC16A3 or SLC16A1 or SLC16A4 or SLC16A5
   Evidence: PMID 12739169

587. MAR06038
   formate [extracellular] + L-lactate [cytosol] <=> formate [cytosol] + L-lactate [extracellular]
   Genes: SLC16A8 or SLC16A6 or SLC16A7 or SLC16A3 or SLC16A1 or SLC16A4 or SLC16A5
   Evidence: PMID 12739169

588. MAR06039
   butyrate [cytosol] + formate [extracellular] <=> butyrate [extracellular] + formate [cytosol]
   Genes: SLC16A8 or SLC16A6 or SLC16A7 or SLC16A3 or SLC16A1 or SLC16A4 or SLC16A5
   Evidence: PMID 12739169

589. MAR06043
   butyrate [cytosol] + propanoate [extracellular] <=> butyrate [extracellular] + propanoate [cytosol]
   Genes: SLC16A8 or SLC16A6 or SLC16A7 or SLC16A3 or SLC16A1 or SLC16A4 or SLC16A5
   Evidence: PMID 12739169

590. MAR06048
   butyrate [extracellular] + L-lactate [cytosol] <=> butyrate [cytosol] + L-lactate [extracellular]
   Genes: SLC16A8 or SLC16A6 or SLC16A7 or SLC16A3 or SLC16A1 or SLC16A4 or SLC16A5
   Evidence: PMID 12739169

591. MAR06051
   butyrate [cytosol] + retinoate [extracellular] <=> butyrate [extracellular] + retinoate [cytosol]
   Genes: SLC16A8 or SLC16A6 or SLC16A7 or SLC16A3 or SLC16A1 or SLC16A4 or SLC16A5
   Evidence: PMID 12739169

592. Butyrate Transport by Smct1 (MAR09874)
   butyrate [extracellular] + Na+ [extracellular] <=> butyrate [cytosol] + Na+ [cytosol]
   Genes: SLC5A8

593. Butyrate Mitochondrial Transport via Proton Symport, Reversible (MAR00097)
   butyrate [cytosol] + H+ [cytosol] <=> H+ [mitochondria] + butyrate [mitochondria]
   Genes: SLC16A1

594. Butyrate Transport via Proton Symport, Reversible (MAR11396)
   butyrate [extracellular] + H+ [extracellular] <=> butyrate [cytosol] + H+ [cytosol]
   Genes: SLC16A1
   Evidence: PMID 10510291, 11827462, 12739169, 7835905, 8476015, 9508842, 9649795, 9824713

595. MAR06040
   formate [cytosol] + retinoate [extracellular] <=> formate [extracellular] + retinoate [cytosol]
   Genes: SLC16A8 or SLC16A6 or SLC16A7 or SLC16A3 or SLC16A1 or SLC16A4 or SLC16A5
   Evidence: PMID 12739169

596. MAR06044
   propanoate [cytosol] + retinoate [extracellular] <=> propanoate [extracellular] + retinoate [cytosol]
   Genes: SLC16A8 or SLC16A6 or SLC16A7 or SLC16A3 or SLC16A1 or SLC16A4 or SLC16A5
   Evidence: PMID 12739169

597. MAR06017
   propanoate [cytosol] + pyruvate [extracellular] <=> propanoate [extracellular] + pyruvate [cytosol]
   Genes: SLC16A8 or SLC16A6 or SLC16A7 or SLC16A3 or SLC16A1 or SLC16A4 or SLC16A5
   Evidence: PMID 12739169

598. MAR06042
   L-lactate [cytosol] + propanoate [extracellular] <=> L-lactate [extracellular] + propanoate [cytosol]
   Genes: SLC16A8 or SLC16A6 or SLC16A7 or SLC16A3 or SLC16A1 or SLC16A4 or SLC16A5
   Evidence: PMID 12739169

599. MAR06049
   L-lactate [cytosol] + retinoate [extracellular] <=> L-lactate [extracellular] + retinoate [cytosol]
   Genes: SLC16A8 or SLC16A6 or SLC16A7 or SLC16A3 or SLC16A1 or SLC16A4 or SLC16A5
   Evidence: PMID 12739169

600. MAR08515
   L-lactate [extracellular] + Na+ [extracellular] => L-lactate [cytosol] + Na+ [cytosol]
   Genes: SLC5A8

601. MAR09622
   L-lactate [cytosol] + urate [extracellular] => L-lactate [extracellular] + urate [cytosol]
   Genes: SLC22A12

602. Transport of Prostaglandin A2, Lactate Antiport (MAR10022)
   L-lactate [extracellular] + prostaglandin A2 [cytosol] <=> L-lactate [cytosol] + prostaglandin A2 [extracellular]
   Evidence: PMID 11997326

603. MAR05411
   H+ [cytosol] + L-lactate [cytosol] <=> H+ [mitochondria] + L-lactate [mitochondria]
   Genes: SLC16A1
   Evidence: PMID 12811560, 18305372

604. MAR03007
   H+ [cytosol] + L-lactate [cytosol] <=> H+ [peroxisome] + L-lactate [peroxisome]
   Genes: SLC16A1
   Evidence: PMID 12739169, 18305372

605. Lactate Transport (MAR08977)
   L-lactate [peroxisome] => L-lactate [cytosol]
   Evidence: PMID 17173541

606. Transport of L-Lactate via Diffusion, Mitochondrial (MAR01485), EC 2.3.1.21
   L-lactate [cytosol] => L-lactate [mitochondria]
   Genes: AQP9
   Evidence: PMID 12096044, 16126913, 9733774

607. Transport of Prostaglandin J2, Lactate Antiport (MAR10134)
   L-lactate [extracellular] + prostaglandin J2 [cytosol] <=> L-lactate [cytosol] + prostaglandin J2 [extracellular]
   Evidence: PMID 11997326

608. Transport of Prostaglandin E3, Lactate Antiport (MAR10138)
   L-lactate [extracellular] + prostaglandin E3 [cytosol] <=> L-lactate [cytosol] + prostaglandin E3 [extracellular]
   Evidence: PMID 11997326

609. Transport of 6-Oxo-Prostaglandin F1Alpha, Lactate Antiport (MAR10152)
   6-oxo-prostaglandin F1alpha [cytosol] + L-lactate [extracellular] <=> L-lactate [cytosol] + 6-oxo-prostaglandin F1alpha [extracellular]
   Evidence: PMID 11997326

610. Transport of 15-Deoxy-Pgd2, Antiport with Lactate (MAR10168)
   15-deoxy-PGD2 [cytosol] + L-lactate [extracellular] <=> L-lactate [cytosol] + 15-deoxy-PGD2 [extracellular]
   Evidence: PMID 11997326

611. MAR06269
   prostaglandin E3 [cytosol] <=> prostaglandin E3 [extracellular]
   Evidence: PMID 12883891, 12856180, 11023036, 1554704, 18021224, 4553030, 793184, 8725559, 8781017, 12739169

612. Transport of Prostaglandin J2, Diffusion (MAR10135)
   prostaglandin J2 [cytosol] <=> prostaglandin J2 [extracellular]

613. MAR06260
   prostaglandin A2 [cytosol] <=> prostaglandin A2 [extracellular]
   Evidence: PMID 12883891, 12856180, 11023036, 1554704, 18021224, 4553030, 793184, 8725559, 8781017, 12739169

614. MAR05446
   ATP [cytosol] + H2O [cytosol] + urate [cytosol] => ADP [cytosol] + H+ [cytosol] + Pi [cytosol] + urate [extracellular]
   Genes: ABCC4
   Evidence: PMID 16586096

615. MAR09198
   urate [extracellular] => urate [cytosol]
   Genes: SLC2A9

616. MAR08721
   retinoate [cytosol] <=> retinoate [extracellular]

617. MAR08722
   retinoate [cytosol] => retinoate [endoplasmic reticulum]

618. Retinoate Transport, Nuclear (MAR01686), EC 1.5.1.12
   retinoate [cytosol] <=> retinoate [nucleus]
   Evidence: PMID 1503811

619. Propionate Transport, Diffusion (MAR01641)
   propanoate [cytosol] => propanoate [mitochondria]
   Evidence: PMID 8135845

620. Propionate Transport by Smct1 (MAR09900)
   Na+ [extracellular] + propanoate [extracellular] <=> Na+ [cytosol] + propanoate [cytosol]
   Genes: SLC5A8

621. Propionate Transport, Diffusion (MAR01640)
   propanoate [extracellular] => propanoate [cytosol]
   Evidence: PMID 8135845

622. MAR04926
   H+ [cytosol] + pyruvate [cytosol] => H+ [mitochondria] + pyruvate [mitochondria]
   Genes: (MPC1 and MPC2) or (MPC1L and MPC2)
   Evidence: PMID 22628558, 27317664

623. MAR05426
   acetoacetate [cytosol] + pyruvate [mitochondria] <=> acetoacetate [mitochondria] + pyruvate [cytosol]

624. MAR04930
   H+ [cytosol] + pyruvate [cytosol] <=> H+ [peroxisome] + pyruvate [peroxisome]
   Genes: SLC16A8 or SLC16A6 or SLC16A7 or SLC16A3 or SLC16A1 or SLC16A4 or SLC16A5
   Evidence: PMID 12739169, 18305372

625. Pyruvate Transport by Smct1 (MAR09902)
   Na+ [extracellular] + pyruvate [extracellular] <=> Na+ [cytosol] + pyruvate [cytosol]
   Genes: SLC5A8

626. MAR06529
   chloride [extracellular] + 2 formate [cytosol] => chloride [cytosol] + 2 formate [extracellular]
   Genes: SLC26A4

627. MAR08670
   2 chloride [extracellular] + formate [cytosol] => 2 chloride [cytosol] + formate [extracellular]
   Genes: SLC26A6

628. MAR04944
   formate [cytosol] <=> formate [mitochondria]
   Genes: SLC19A1
   Evidence: PMID 11300510, 16171773, 18288723, 3768436, 911815

629. MAR08871
   formate [cytosol] <=> formate [nucleus]

630. MAR04942
   formate [cytosol] <=> formate [endoplasmic reticulum]
   Genes: SLC19A1
   Evidence: PMID 11300510, 16171773, 18288723, 3768436, 911815

631. MAR05292
   acetate [cytosol] <=> acetate [mitochondria]
   Genes: SLC16A12 or SLC16A9 or SLC16A13
   Evidence: PMID 11004451, 911815

632. Acetate Mitochondrial Transport via Proton Symport (MAR00061), EC 2.1.1.4
   acetate [cytosol] + H+ [cytosol] <=> acetate [mitochondria] + H+ [mitochondria]
   Evidence: PMID 10198029, 15755952

633. MAR09679
   acetate [peroxisome] <=> acetate [cytosol]

634. MAR08496
   acetate [cytosol] <=> acetate [Golgi apparatus]
   Genes: SLC16A12 or SLC16A9 or SLC16A13

635. Free Diffusion (MAR02225)
   HCO3- [cytosol] <=> HCO3- [mitochondria]
   Evidence: PMID 911815

636. Resistance-Nodulation-Cell Division (Rnd) Tcdb:2.A.60.1.14 (MAR02390)
   glutathionyl-leukotriene C4 [cytosol] + HCO3- [cytosol] + Chenodeoxycholate [extracellular] => glutathionyl-leukotriene C4 [extracellular] + HCO3- [extracellular] + Chenodeoxycholate [cytosol]
   Genes: SLCO1A2
   Evidence: PMID 11076394, 11076396, 14579113

637. ATP-Binding Cassette (ABC) Tcdb:3.A.1.208.2 (MAR02276)
   ATP [cytosol] + H2O [cytosol] + Chenodeoxycholate [cytosol] => ADP [cytosol] + H+ [cytosol] + Pi [cytosol] + Chenodeoxycholate [extracellular]
   Genes: ABCC2
   Evidence: PMID 14716480, 15209530, 15297262

638. Glycoside-Pentoside-Hexuronide (Gph):Cation Symporter Tcdb:2.A.28.1.1 (MAR02384)
   2 Na+ [extracellular] + Chenodeoxycholate [extracellular] => 2 Na+ [cytosol] + Chenodeoxycholate [cytosol]
   Genes: SLC10A1
   Evidence: PMID 11076396, 11819755, 17404808, 6384004

639. Facilitated Diffusion (MAR02277)
   Chenodeoxycholate [cytosol] <=> Chenodeoxycholate [endoplasmic reticulum]
   Evidence: PMID 15975683

640. Formation of Sulfochenodeoxycholate (MAR10447)
   PAPS + Chenodeoxycholate => H+ + PAP + sulfochenodeoxycholate  (cytosol)
   Genes: SULT2A1
   Evidence: PMID 19131563, 16949895

641. Resistance-Nodulation-Cell Division (Rnd) Tcdb:2.A.60.1.14 (MAR02392)
   HCO3- [cytosol] + S-glutathionyl-2-4-dinitrobenzene [cytosol] + Chenodeoxycholate [extracellular] => HCO3- [extracellular] + S-glutathionyl-2-4-dinitrobenzene [extracellular] + Chenodeoxycholate [cytosol]
   Genes: SLCO1A2
   Evidence: PMID 11076394, 11076396, 14579113

642. Resistance-Nodulation-Cell Division (Rnd) Tcdb:2.A.60.1.14 (MAR02394)
   HCO3- [cytosol] + S-glutathionyl-ethacrynic acid [cytosol] + Chenodeoxycholate [extracellular] => HCO3- [extracellular] + S-glutathionyl-ethacrynic acid [extracellular] + Chenodeoxycholate [cytosol]
   Genes: SLCO1A2
   Evidence: PMID 11076394, 11076396, 14579113

643. Resistance-Nodulation-Cell Division (Rnd) Tcdb:2.A.60.1.5 (MAR02398)
   HCO3- [cytosol] + S-glutathionyl-2-4-dinitrobenzene [cytosol] + 10-HETE [extracellular] => 10-HETE [cytosol] + HCO3- [extracellular] + S-glutathionyl-2-4-dinitrobenzene [extracellular]
   Genes: SLCO1B1
   Evidence: PMID 11076396, 14579113

644. Resistance-Nodulation-Cell Division (Rnd) Tcdb:2.A.60.1.5 (MAR02400)
   HCO3- [cytosol] + S-glutathionyl-ethacrynic acid [cytosol] + 10-HETE [extracellular] => 10-HETE [cytosol] + HCO3- [extracellular] + S-glutathionyl-ethacrynic acid [extracellular]
   Genes: SLCO1B1
   Evidence: PMID 11076396, 14579113

645. Transport by OATP1B Carriers into Extracellular Space (MAR11797)
   coproporphyrin I [extracellular] + HCO3- [cytosol] => coproporphyrin I [cytosol] + HCO3- [extracellular]
   Genes: SLCO1B3 or SLCO1B1
   Evidence: PMID 26383540

646. MAR09649
   coproporphyrin I [cytosol] <=> coproporphyrin I [extracellular]

647. Transport by Atb Binding Cassette Transporter ABCc2 into Extracellular Space (MAR11776), EC 3.6.3.44
   ATP [cytosol] + coproporphyrin I [cytosol] + H2O [cytosol] => ADP [cytosol] + coproporphyrin I [extracellular] + H+ [cytosol] + Pi [cytosol]
   Genes: ABCC2
   Evidence: PMID 19656454

648. Transport by OATP1B Carriers into Extracellular Space (MAR11798), EC 3.6.3.44
   coproporphyrin III [extracellular] + HCO3- [cytosol] => coproporphyrin III [cytosol] + HCO3- [extracellular]
   Genes: SLCO1B3 or SLCO1B1 or SLCO2B1
   Evidence: PMID 26383540

649. MAR09650
   coproporphyrin III [cytosol] <=> coproporphyrin III [extracellular]